MUC-GLYCAN DEG in an organism or community that the file does not name
Subsystem of GCA_029023785.1 (dienerlab/2026_strain_course), a genome-scale metabolic model of an organism or community that the file does not name. It holds 45 reactions and 12 genes.

- H2O + Galactosylglycerol -> Glycerol + Galactose in the cytosol. Galactosylglycerol galactohydrolase (EC 3.2.1.22), encoded by CP118955_1_1014. KEGG R01104; MetaNetX MNXR100115.
- H2O + Galactinol -> Galactose + L-Inositol in the cytosol. 3-O-alpha-D-Galactosyl-1D-myo-inositol galactohydrolase (EC 3.2.1.22), encoded by CP118955_1_1014. KEGG R01194, R06093; MetaNetX MNXR99984.
- H2O + Epimelibiose -> Galactose + D-Mannose in the cytosol. Epimelibiose galactohydrolase (EC 3.2.1.22), encoded by CP118955_1_1014. KEGG R01329, R06142; MetaNetX MNXR97918.
- H2O + Lactose-6-phosphate -> Phosphate + LACT in the cytosol. glycosyl hydrolase family 35 protein (EC 3.2.1.23), encoded by CP118955_1_1015 or CP118955_1_1016 or CP118955_1_1589 or CP118955_1_1878 or CP118955_1_1962 or CP118955_1_31 or CP118955_1_314 or CP118955_1_317 or CP118955_1_534 or CP118955_1_544 or CP118955_1_749.
- H2O + LACT -> D-Glucose + Galactose in the cytosol. Lactose galactohydrolase (EC 3.2.1.23), encoded by CP118955_1_1015 or CP118955_1_1016 or CP118955_1_1589 or CP118955_1_1878 or CP118955_1_1962 or CP118955_1_31 or CP118955_1_314 or CP118955_1_317 or CP118955_1_534 or CP118955_1_544 or CP118955_1_749. KEGG R01100, R06114; MetaNetX MNXR101000.
- H2O + LACT -> Galactose + ALPHA-D-GLUCOSE in the cytosol. Lactose galactohydrolase (EC 3.2.1.23), encoded by CP118955_1_1015 or CP118955_1_1016 or CP118955_1_1589 or CP118955_1_1878 or CP118955_1_1962 or CP118955_1_31 or CP118955_1_314 or CP118955_1_317 or CP118955_1_534 or CP118955_1_544 or CP118955_1_749.
- H2O + Melibiitol -> Galactose + Sorbitol in the cytosol. Melibiitol galactohydrolase (EC 3.2.1.22), encoded by CP118955_1_1014. KEGG R02926; MetaNetX MNXR101463.
- H2O + D-Galactosyl-D-galactosyl-D-glucosyl-N-acylsphingosine -> Galactose + LacCer in the cytosol. D-Galactosyl-D-galactosyl-D-glucosyl-N-acylsphingosine (EC 3.2.1.22), encoded by CP118955_1_1014.
- H2O + LacCer -> beta D-Galactose + Glucocerebroside in the cytosol. beta-D-Galactosyl-1,4-beta-D-glucosylceramide galactohydrolase (EC 3.2.1.23), encoded by CP118955_1_1015 or CP118955_1_1016 or CP118955_1_1589 or CP118955_1_1878 or CP118955_1_1962 or CP118955_1_31 or CP118955_1_314 or CP118955_1_317 or CP118955_1_534 or CP118955_1_544 or CP118955_1_749.
- H2O + LacCer -> Galactose + Glucocerebroside in the cytosol. beta-D-Galactosyl-1,4-beta-D-glucosylceramide galactohydrolase (EC 3.2.1.23), encoded by CP118955_1_1015 or CP118955_1_1016 or CP118955_1_1589 or CP118955_1_1878 or CP118955_1_1962 or CP118955_1_31 or CP118955_1_314 or CP118955_1_317 or CP118955_1_534 or CP118955_1_544 or CP118955_1_749. KEGG R03355, R06099; MetaNetX MNXR108115.
- H2O + LacCer -> Glucocerebroside + alpha-D-Galactose in the cytosol. R06099 (EC 3.2.1.23), encoded by CP118955_1_1015 or CP118955_1_1016 or CP118955_1_1589 or CP118955_1_1878 or CP118955_1_1962 or CP118955_1_31 or CP118955_1_314 or CP118955_1_317 or CP118955_1_534 or CP118955_1_544 or CP118955_1_749.
- H2O + Stachyose -> Galactose + Melitose in the cytosol. a-galactosidase (stachyose) (EC 3.2.1.22), encoded by CP118955_1_1014. KEGG R03634, R06152; MetaNetX MNXR100010.
- H2O + Melitose -> Sucrose + Galactose in the cytosol. Raffinose galactohydrolase (EC 3.2.1.22), encoded by CP118955_1_1014. KEGG R01103, R06070; MetaNetX MNXR103419.
- H2O + Melitose -> Sucrose + beta D-Galactose in the cytosol. Raffinose galactohydrolase (EC 3.2.1.22), encoded by CP118955_1_1014.
- H2O + Melitose -> Sucrose + alpha-D-Galactose in the cytosol. Raffinose galactohydrolase (EC 3.2.1.22), encoded by CP118955_1_1014.
- H2O + Digalactosylceramide <-> Galactose + Cerebroside in the cytosol. alpha-galactosidase, putative / melibiase, putative / alpha-D-galactoside galactohydrolase, putative (EC 3.2.1.22), encoded by CP118955_1_1014.
- H2O + DGDG <-> Galactose + MGDG in the cytosol. alpha-galactosidase, putative / melibiase, putative / alpha-D-galactoside galactohydrolase, putative (EC 3.2.1.22), encoded by CP118955_1_1014.
- H2O + GM1 <-> Galactose + GM2 in the cytosol. glycosyl hydrolase family 35 protein (EC 3.2.1.23), encoded by CP118955_1_1015 or CP118955_1_1016 or CP118955_1_1589 or CP118955_1_1878 or CP118955_1_1962 or CP118955_1_31 or CP118955_1_314 or CP118955_1_317 or CP118955_1_534 or CP118955_1_544 or CP118955_1_749.
- H2O + 3-Ketolactose -> beta-D-Glucose + 3-Keto-beta-D-galactose in the cytosol. 3-Ketolactose galactohydrolase (EC 3.2.1.23), encoded by CP118955_1_1015 or CP118955_1_1016 or CP118955_1_1589 or CP118955_1_1878 or CP118955_1_1962 or CP118955_1_31 or CP118955_1_314 or CP118955_1_317 or CP118955_1_534 or CP118955_1_544 or CP118955_1_749. KEGG R04783, R06144; MetaNetX MNXR109113.
- H2O + GA1 -> Galactose + GA2 in the cytosol. Gal-beta1->3GalNAc-beta1->4Gal-beta1->4Glc-beta1->1'Cer galactohydrolase (EC 3.2.1.23), encoded by CP118955_1_1015 or CP118955_1_1016 or CP118955_1_1589 or CP118955_1_1878 or CP118955_1_1962 or CP118955_1_31 or CP118955_1_314 or CP118955_1_317 or CP118955_1_534 or CP118955_1_544 or CP118955_1_749. KEGG R05112, R05994; MetaNetX MNXR109324.
- H2O + Manninotriose -> Galactose + Melibiose in the cytosol. rxn03838 (EC 3.2.1.22), encoded by CP118955_1_1014. KEGG R05549, R06096; MetaNetX MNXR101747.
- H2O + Melibiose -> D-Glucose + Galactose in the cytosol. melibiose galactohydrolase (EC 3.2.1.22), encoded by CP118955_1_1014. KEGG R01101, R06091; MetaNetX MNXR97317.
- H2O + Melibiose -> beta-D-Glucose + alpha-D-Galactose in the cytosol. alpha-D-galactosidase (EC 3.2.1.22), encoded by CP118955_1_1014.
- H2O + Melibiose -> ALPHA-D-GLUCOSE + alpha-D-Galactose in the cytosol. melibiose galactohydrolase (EC 3.2.1.22), encoded by CP118955_1_1014.
- H2O + Digalactosylceramide -> Galactose + Cerebroside in the cytosol. Digalactosylceramide galactohydrolase (EC 3.2.1.22), encoded by CP118955_1_1014.
- H2O + DGDG -> Galactose + MGDG in the cytosol. Digalactosyl-diacylglycerol galactohydrolase (EC 3.2.1.22), encoded by CP118955_1_1014. KEGG R04470; MetaNetX MNXR108908.
- H2O + GM1 -> Galactose + GM2 in the cytosol. D-Galactosyl-N-acetyl-D-galactosaminyl-(N-acetylneuraminyl)-D- galactosyl-D-glucosylceramide galactohydrolase (EC 3.2.1.23), encoded by CP118955_1_1015 or CP118955_1_1016 or CP118955_1_1589 or CP118955_1_1878 or CP118955_1_1962 or CP118955_1_31 or CP118955_1_314 or CP118955_1_317 or CP118955_1_534 or CP118955_1_544 or CP118955_1_749. KEGG R04633, R06010; MetaNetX MNXR109012.
- H2O + Galactosylglycerol -> Glycerol + beta D-Galactose in the cytosol. Galactosylglycerol galactohydrolase (EC 3.2.1.22), encoded by CP118955_1_1014.
- H2O + Galactosylglycerol -> Glycerol + alpha-D-Galactose in the cytosol. Galactosylglycerol galactohydrolase (EC 3.2.1.22), encoded by CP118955_1_1014.
- H2O + Galactinol -> L-Inositol + beta D-Galactose in the cytosol. 1-alpha-D-Galactosyl-myo-inositol galactohydrolase (EC 3.2.1.22), encoded by CP118955_1_1014.
- H2O + Galactinol -> L-Inositol + alpha-D-Galactose in the cytosol. 1-alpha-D-Galactosyl-myo-inositol galactohydrolase (EC 3.2.1.22), encoded by CP118955_1_1014.
- H2O + Epimelibiose -> alpha-D-Galactose + ALPHA-D-MANNOSE in the cytosol. Epimelibiose galactohydrolase (EC 3.2.1.22), encoded by CP118955_1_1014.
- H2O + Melibiitol -> Sorbitol + beta D-Galactose in the cytosol. Melibiitol galactohydrolase (EC 3.2.1.22), encoded by CP118955_1_1014.
- H2O + Melibiitol -> Sorbitol + alpha-D-Galactose in the cytosol. Melibiitol galactohydrolase (EC 3.2.1.22), encoded by CP118955_1_1014.
- H2O + Stachyose -> Melitose + beta D-Galactose in the cytosol. R03634 (EC 3.2.1.22), encoded by CP118955_1_1014.
- H2O + Stachyose -> Melitose + alpha-D-Galactose in the cytosol. R03634 (EC 3.2.1.22), encoded by CP118955_1_1014.
- H2O + Digalactosylceramide -> beta D-Galactose + Cerebroside in the cytosol. Digalactosylceramide galactohydrolase (EC 3.2.1.22), encoded by CP118955_1_1014.
- H2O + Digalactosylceramide -> Cerebroside + alpha-D-Galactose in the cytosol. Digalactosylceramide galactohydrolase (EC 3.2.1.22), encoded by CP118955_1_1014.
- H2O + 2,3-Di-O-acyl-1-O-(6-O-alpha-D-galactosyl-beta-D-galactosyl)-D- glycerol -> beta D-Galactose + MGDG in the cytosol. Digalactosyl-diacylglycerol galactohydrolase (EC 3.2.1.22), encoded by CP118955_1_1014.
- H2O + 2,3-Di-O-acyl-1-O-(6-O-alpha-D-galactosyl-beta-D-galactosyl)-D- glycerol -> MGDG + alpha-D-Galactose in the cytosol. Digalactosyl-diacylglycerol galactohydrolase (EC 3.2.1.22), encoded by CP118955_1_1014.
- H2O + GM1 -> beta D-Galactose + GM2 in the cytosol. D-Galactosyl-N-acetyl-D-galactosaminyl-(N-acetylneuraminyl)-D- galactosyl-D-glucosylceramide galactohydrolase (EC 3.2.1.23), encoded by CP118955_1_1015 or CP118955_1_1016 or CP118955_1_1589 or CP118955_1_1878 or CP118955_1_1962 or CP118955_1_31 or CP118955_1_314 or CP118955_1_317 or CP118955_1_534 or CP118955_1_544 or CP118955_1_749.
- H2O + GM1 -> GM2 + alpha-D-Galactose in the cytosol. D-Galactosyl-N-acetyl-D-galactosaminyl-(N-acetylneuraminyl)-D- galactosyl-D-glucosylceramide galactohydrolase (EC 3.2.1.23), encoded by CP118955_1_1015 or CP118955_1_1016 or CP118955_1_1589 or CP118955_1_1878 or CP118955_1_1962 or CP118955_1_31 or CP118955_1_314 or CP118955_1_317 or CP118955_1_534 or CP118955_1_544 or CP118955_1_749.
- H2O + GA1 -> beta D-Galactose + GA2 in the cytosol. Gal-beta1->3GalNAc-beta1->4Gal-beta1->4Glc-beta1->1'Cer galactohydrolase (EC 3.2.1.23), encoded by CP118955_1_1015 or CP118955_1_1016 or CP118955_1_1589 or CP118955_1_1878 or CP118955_1_1962 or CP118955_1_31 or CP118955_1_314 or CP118955_1_317 or CP118955_1_534 or CP118955_1_544 or CP118955_1_749.
- H2O + GA1 -> GA2 + alpha-D-Galactose in the cytosol. Gal-beta1->3GalNAc-beta1->4Gal-beta1->4Glc-beta1->1'Cer galactohydrolase (EC 3.2.1.23), encoded by CP118955_1_1015 or CP118955_1_1016 or CP118955_1_1589 or CP118955_1_1878 or CP118955_1_1962 or CP118955_1_31 or CP118955_1_314 or CP118955_1_317 or CP118955_1_534 or CP118955_1_544 or CP118955_1_749.
- H2O + Manninotriose -> Melibiose + alpha-D-Galactose in the cytosol. R05549 (EC 3.2.1.22), encoded by CP118955_1_1014.